iDK1463 (sys-bio/antimony): Cofactor and Prosthetic Group Biosynthesis (part 2 of 2)
Organism: an organism or community that the file does not name
235 reactions and 185 genes.
The model file names no subsystems; reactions are grouped by the subsystem or pathway that their identifiers have in BiGG, VMH, KEGG or MetaCyc, so a group may be only a fragment of its pathway.

reaction | equation | compartment | EC | gene rule | PMID
OMPHHXy: 2-octaprenyl-6-methoxyphenol hydroxylase (NADPH) | 2-Octaprenyl-6-methoxyphenol + H+ + NADPH + O2 -> 2-Octaprenyl-6-methoxy-1,4-benzoquinol + H2O + NADP+ | cytosol | - | ubiH [ECOLIN_RS16185] | -
OMBZLM: 2-Octaprenyl-6-methoxy-benzoquinol methylase | 2-Octaprenyl-6-methoxy-1,4-benzoquinol + S-Adenosyl-L-methionine -> 2-Octaprenyl-3-methyl-6-methoxy- 1,4-benzoquinol + S-Adenosyl-L-homocysteine + H+ | cytosol | 2.1.1.201 | ubiE [ECOLIN_RS22115] | -
OMMBLHX3: 2-Octaprenyl-3-methyl-6-methoxy-1,4-benzoquinol hydroxylase (anaerobic) | 2-Octaprenyl-3-methyl-6-methoxy- 1,4-benzoquinol + 2 ATP + 3 H2O + NAD+ -> 2-Octaprenyl-3-methyl-5-hydroxy-6-methoxy-1,4-benzoquinol + 2 ADP + 3 H+ + NADH + 2 Phosphate | cytosol | - | - | -
DMQMT: 3-Dimethylubiquinonol 3-methyltransferase | 2-Octaprenyl-3-methyl-5-hydroxy-6-methoxy-1,4-benzoquinol + S-Adenosyl-L-methionine -> S-Adenosyl-L-homocysteine + H+ + Ubiquinol-8 | cytosol | 2.1.1.64 | ubiG [ECOLIN_RS13020] | -
OMMBLHXy: 2-Octaprenyl-3-methyl-6-methoxy-1,4-benzoquinol hydroxylase (NADPHl) | 2-Octaprenyl-3-methyl-6-methoxy- 1,4-benzoquinol + H+ + NADPH + O2 -> 2-Octaprenyl-3-methyl-5-hydroxy-6-methoxy-1,4-benzoquinol + H2O + NADP+ | cytosol | - | ubiF [ECOLIN_RS03560] | -
OMMBLHX: 2-Octaprenyl-3-methyl-6-methoxy-1,4-benzoquinol hydroxylase | 2-Octaprenyl-3-methyl-6-methoxy- 1,4-benzoquinol + 0.5 O2 -> 2-Octaprenyl-3-methyl-5-hydroxy-6-methoxy-1,4-benzoquinol | cytosol | - | ubiF [ECOLIN_RS03560] | -
OMPHHX3: 2-octaprenyl-6-methoxyphenol hydroxylase (anaerobic) | 2-Octaprenyl-6-methoxyphenol + 2 ATP + 3 H2O + NAD+ -> 2-Octaprenyl-6-methoxy-1,4-benzoquinol + 2 ADP + 3 H+ + NADH + 2 Phosphate | cytosol | - | - | -
OMPHHX: 2-octaprenyl-6-methoxyphenol hydroxylase | 2-Octaprenyl-6-methoxyphenol + 0.5 O2 -> 2-Octaprenyl-6-methoxy-1,4-benzoquinol | cytosol | - | ubiH [ECOLIN_RS16185] | -
OPHHXy: 2-Octaprenylphenol hydroxylase (NADPH) | 2-Octaprenylphenol + H+ + NADPH + O2 -> 2-Octaprenyl-6-hydroxyphenol + H2O + NADP+ | cytosol | - | ubiI [ECOLIN_RS16180] | -
OPHHX: 2-Octaprenylphenol hydroxylase | 2-Octaprenylphenol + 0.5 O2 -> 2-Octaprenyl-6-hydroxyphenol | cytosol | - | ubiB [ECOLIN_RS22125] | -
DHNAOT4: 1,4-dihydroxy-2-naphthoate octaprenyltransferase | 1,4-Dihydroxy-2-naphthoate + H+ + All-trans-Octaprenyl diphosphate -> 2-Demethylmenaquinol 8 + CO2 + Diphosphate | cytosol | 2.5.1.74 | menA [ECOLIN_RS22630] | -
AMMQLT8: S-adenosylmethione:2-demthylmenaquinole methyltransferase (menaquinone 8) | 2-Demethylmenaquinol 8 + S-Adenosyl-L-methionine -> S-Adenosyl-L-homocysteine + H+ + Menaquinol 8 | cytosol | 2.1.1.163 | ubiE [ECOLIN_RS22115] | -
IPDDI: Isopentenyl-diphosphate D-isomerase | Isopentenyl diphosphate <-> Dimethylallyl diphosphate | cytosol | 5.3.3.2 | idi [ECOLIN_RS16100] | -
IPDPS: 1-hydroxy-2-methyl-2-(E)-butenyl 4-diphosphate reductase (ipdp) | 1-hydroxy-2-methyl-2-(E)-butenyl 4-diphosphate + H+ + NADH -> H2O + Isopentenyl diphosphate + NAD+ | cytosol | 1.17.1.2 | ispH [ECOLIN_RS00145] | -
MECDPDH2: 2C-methyl-D-erythritol 2,4 cyclodiphosphate dehydratase | 2-C-methyl-D-erythritol 2,4-cyclodiphosphate + NADH -> 1-hydroxy-2-methyl-2-(E)-butenyl 4-diphosphate + H2O + NAD+ | cytosol | - | ispG [ECOLIN_RS14290] | -
SEPHCHCS: 2-succinyl-5-enolpyruvyl-6-hydroxy-3-cyclohexene-1-carboxylate synthase | 2-Oxoglutarate + H+ + Isochorismate -> 2-succinyl-5-enolpyruvyl-6-hydroxy-3-cyclohexene-1-carboxylate + CO2 | cytosol | 2.2.1.9 | menD [ECOLIN_RS13185] | -
SHCHCS3: 2-succinyl-6-hydroxy-2,4-cyclohexadiene 1-carboxylate synthase | 2-succinyl-5-enolpyruvyl-6-hydroxy-3-cyclohexene-1-carboxylate -> 2-Succinyl-6-hydroxy-2,4-cyclohexadiene-1-carboxylate + Pyruvate | cytosol | 4.2.99.20 | menH [ECOLIN_RS13180] | -
SUCBZS: O-succinylbenzoate-CoA synthase | 2-Succinyl-6-hydroxy-2,4-cyclohexadiene-1-carboxylate -> O-Succinylbenzoate + H2O | cytosol | 4.2.1.113 | menC [ECOLIN_RS13170] | -
SUCBZL: O-succinylbenzoate-CoA ligase | ATP + CoA + O-Succinylbenzoate -> O-Succinylbenzoyl-CoA + AMP + Diphosphate | cytosol | 6.2.1.26 | menE [ECOLIN_RS13165] | -
DHNCOAS: 1,4-dihydroxy-2-napthoyl-CoA synthase | H+ + O-Succinylbenzoyl-CoA -> 1,4-dihydroxy-2-napthoyl-CoA + H2O | cytosol | - | menB [ECOLIN_RS13175] | -
DHNCOAT: 1,4-dihydroxy-2-napthoyl-CoA thioesterase | 1,4-dihydroxy-2-napthoyl-CoA + H2O -> CoA + 1,4-Dihydroxy-2-naphthoate + H+ | cytosol | - | menI [ECOLIN_RS09425] | -
NPHS: Naphthoate synthase | O-Succinylbenzoyl-CoA -> CoA + 1,4-Dihydroxy-2-naphthoate | cytosol | 4.1.3.36 | menB [ECOLIN_RS13175] | -
ICHORS_copy1: Isochorismate synthase | Chorismate -> Isochorismate | cytosol | 5.4.4.2 | entC [ECOLIN_RS03255] | -
GTPCII2: GTP cyclohydrolase II (25drapp) | GTP + 3 H2O -> 2,5-Diamino-6-(ribosylamino)-4-(3H)-pyrimidinone 5'-phosphate + Formate + 2 H+ + Diphosphate | cytosol | 3.5.4.25 | ribA [ECOLIN_RS07710] | -
DHPPDA2: Diaminohydroxyphosphoribosylaminopryrimidine deaminase (25drapp) | 2,5-Diamino-6-(ribosylamino)-4-(3H)-pyrimidinone 5'-phosphate + H2O + H+ -> 5-Amino-6-(5'-phosphoribosylamino)uracil + Ammonium | cytosol | 3.5.4.26 | ribD [ECOLIN_RS02505] | -
APRAUR: 5-amino-6-(5-phosphoribosylamino)uracil reductase | 5-Amino-6-(5'-phosphoribosylamino)uracil + H+ + NADPH -> 5-Amino-6-(5'-phosphoribitylamino)uracil + NADP+ | cytosol | 1.1.1.193 | ribD [ECOLIN_RS02505] | -
PMDPHT: Pyrimidine phosphatase | 5-Amino-6-(5'-phosphoribitylamino)uracil + H2O -> 4-(1-D-Ribitylamino)-5-aminouracil + Phosphate | cytosol | 3.1.3.104, 3.1.3.- | ybjI [ECOLIN_RS04485] or yigB [ECOLIN_RS21880] | -
ADCS: 4-amino-4-deoxychorismate synthase | Chorismate + L-Glutamine -> 4-amino-4-deoxychorismate + L-Glutamate | cytosol | 2.6.1.85 | pabB [ECOLIN_RS10080] and pabA [ECOLIN_RS19245] | -
ADCL: 4-aminobenzoate synthase | 4-amino-4-deoxychorismate -> 4-Aminobenzoate + H+ + Pyruvate | cytosol | 4.1.3.38 | pabC [ECOLIN_RS06330] or ubiC [ECOLIN_RS23315] | -
DHPS2: Dihydropteroate synthase | 4-Aminobenzoate + 6-hydroxymethyl-dihydropterin pyrophosphate -> Dihydropteroate + Diphosphate | cytosol | 2.5.1.15 | folP [ECOLIN_RS18300] | -
DHFS: Dihydrofolate synthase | Dihydropteroate + ATP + L-Glutamate -> ADP + 7,8-Dihydrofolate + H+ + Phosphate | cytosol | 6.3.2.12, 6.3.2.17 | folC [ECOLIN_RS13420] | -
DHFR: Dihydrofolate reductase | 7,8-Dihydrofolate + H+ + NADPH <-> NADP+ + 5,6,7,8-Tetrahydrofolate | cytosol | 1.5.1.3 | folM [ECOLIN_RS08970] or folA [ECOLIN_RS00260] | -
GLUTRS: Glutamyl-tRNA synthetase | TRNA (Glu) + ATP + L-Glutamate -> L-Glutamyl-tRNA(Glu) + AMP + Diphosphate | cytosol | 6.1.1.17, 6.1.1.24 | gltX [ECOLIN_RS26620] | -
GLUTRR: Glutamyl-tRNA reductase | L-Glutamyl-tRNA(Glu) + H+ + NADPH -> L-Glutamate 1-semialdehyde + NADP+ + TRNA (Glu) | cytosol | 1.2.1.70 | hemA [ECOLIN_RS07315] | -
G1SAT: Glutamate-1-semialdehyde aminotransferase | L-Glutamate 1-semialdehyde <-> 5-Amino-4-oxopentanoate | cytosol | 5.4.3.8 | hemL [ECOLIN_RS00860] | -
PPBNGS: Porphobilinogen synthase | 2 5-Amino-4-oxopentanoate -> Porphobilinogen + 2 H2O + H+ | cytosol | 4.2.1.24 | hemB [ECOLIN_RS02275] | -
HMBS: Hydroxymethylbilane synthase | H2O + 4 Porphobilinogen -> Hydroxymethylbilane + 4 Ammonium | cytosol | 2.5.1.61, 4.3.1.8 | hemC [ECOLIN_RS21835] | -
UPP3S: Uroporphyrinogen-III synthase | Hydroxymethylbilane -> Uroporphyrinogen III + H2O | cytosol | 4.2.1.75 | hemD [ECOLIN_RS21830] | -
UPPDC1: Uroporphyrinogen decarboxylase (uroporphyrinogen III) | 4 H+ + Uroporphyrinogen III -> 4 CO2 + Coproporphyrinogen III | cytosol | 4.1.1.37 | hemE [ECOLIN_RS23055] | -
CPPPGO: Coproporphyrinogen oxidase (O2 required) | Coproporphyrinogen III + O2 + 2 H+ -> Protoporphyrinogen IX + 2 CO2 + 2 H2O | cytosol | 1.3.3.3 | hemF [ECOLIN_RS13965] | -
PPPGO: Protoporphyrinogen oxidase (aerobic) | 1.5 O2 + Protoporphyrinogen IX -> 3 H2O + Protoporphyrin | cytosol | 1.3.3.4 | hemG [ECOLIN_RS22200] | -
PPPGO3: Protoporphyrinogen oxidase (anaerobic) | 3 Fumarate + Protoporphyrinogen IX -> Protoporphyrin + 3 Succinate | cytosol | 1.3.3.4 | hemG [ECOLIN_RS22200] | -
CPPPGO2: Oxygen Independent coproporphyrinogen-III oxidase | 2 S-Adenosyl-L-methionine + Coproporphyrinogen III -> 2 5'-Deoxyadenosine + 2 CO2 + 2 L-Methionine + Protoporphyrinogen IX | cytosol | 1.3.98.3, 1.3.99.22 | hemN [ECOLIN_RS22285] | -
UPP3MT: Uroporphyrinogen methyltransferase | 2 S-Adenosyl-L-methionine + Uroporphyrinogen III -> 2 S-Adenosyl-L-homocysteine + Dihydrosirohydrochlorin + H+ | cytosol | 2.1.1.107 | cysG [ECOLIN_RS19285] | -
SHCHD2: Sirohydrochlorin dehydrogenase (NAD) | Dihydrosirohydrochlorin + NAD+ -> Sirohydrochlorin + H+ + NADH | cytosol | 1.3.1.76 | cysG [ECOLIN_RS19285] | -
DSCLCOCH: Sirohydrochlorin cobaltochelatase | Co2+ + Dihydrosirohydrochlorin -> Cobalt-precorrin-2 + 2 H+ | cytosol | 4.99.1.3 | cysG [ECOLIN_RS19285] | -
OHPBAT: O-Phospho-4-hydroxy-L-threonine:2-oxoglutarate aminotransferase | 2-Oxo-3-hydroxy-4-phosphobutanoate + L-Glutamate <-> O-Phospho-4-hydroxy-L-threonine + 2-Oxoglutarate | cytosol | 2.6.1.52 | serC [ECOLIN_RS04805] | -
4HTHRS: 4-Hydroxy-L-threonine synthase | O-Phospho-4-hydroxy-L-threonine + H2O -> 4-Hydroxy-L-threonine + Phosphate | cytosol | 4.2.3.1 | thrC [ECOLIN_RS00020] | -
4HTHRK: 4-Hydroxy-L-threonine kinase | 4-Hydroxy-L-threonine + ATP -> ADP + H+ + O-Phospho-4-hydroxy-L-threonine | cytosol | 2.7.1 | thrB [ECOLIN_RS00015] | -
GLUCYS: Gamma-glutamylcysteine synthetase | ATP + L-Cysteine + L-Glutamate -> Gamma-L-Glutamyl-L-cysteine + ADP + H+ + Phosphate | cytosol | 6.3.2.2 | gshA [ECOLIN_RS14990] | -
GTHS: Glutathione synthetase | ATP + Gamma-L-Glutamyl-L-cysteine + Glycine -> ADP + Reduced glutathione + H+ + Phosphate | cytosol | 6.3.2.3 | gshB [ECOLIN_RS16395] | -
FADRx: FAD reductase | FAD + H+ + NADH -> FADH2 + NAD+ | cytosol | 1.5.1.37, 1.5.1.36, 1.5.1.45 | fre [ECOLIN_RS22160] | -
GTPDPK: GTP diphosphokinase | ATP + GTP -> Guanosine 3'-diphosphate 5'-triphosphate + AMP + H+ | cytosol | 2.7.6.5 | relA [ECOLIN_RS15515] | -
GTPDPDP: Guanosine-5'-triphosphate,3'-diphosphate diphosphatase | Guanosine 3'-diphosphate 5'-triphosphate + H2O -> H+ + Phosphate + Guanosine 3',5'-bis(diphosphate) | cytosol | 3.6.1.40, 3.6.1.11 | gpp [ECOLIN_RS21695] | -
PPGPPDP: Guanosine-3',5'-bis(diphosphate) 3'-diphosphatase | Guanosine 3',5'-bis(diphosphate) + H2O -> GDP + Diphosphate | cytosol | 3.1.7.2 | spoT [ECOLIN_RS20790] | -
GDPTPDP: Guanosine 3'-diphosphate 5'-triphosphate 3'-diphosphatase | Guanosine 3'-diphosphate 5'-triphosphate + H2O -> GTP + Diphosphate | cytosol | 3.1.7.2 | spoT [ECOLIN_RS20790] | -
NADN: NAD nucleosidase | H2O + NAD+ -> ADPribose + Nicotinamide + H+ | cytosol | 3.5.1.-, 3.2.2.5, 3.2.2.6 | - | -
HETZK: Hydroxyethylthiazole kinase | 4-Methyl-5-(2-hydroxyethyl)-thiazole + ATP -> 4-Methyl-5-(2-phosphoethyl)-thiazole + ADP + H+ | cytosol | 2.7.1.50 | thiM [ECOLIN_RS12340] | -
ACPS1: Acyl-carrier protein synthase | Apoprotein + CoA -> Adenosine 3',5'-bisphosphate + Acyl carrier protein + H+ | cytosol | 2.7.8.7 | acpS [ECOLIN_RS14510] or acpT [ECOLIN_RS19865] | -
ASP1DC: Aspartate 1-decarboxylase | L-Aspartate + H+ -> Beta-Alanine + CO2 | cytosol | 4.1.1.15, 4.1.1.11 | panD [ECOLIN_RS00725] | -
PANTS: Pantothenate synthase | Beta-Alanine + ATP + (R)-Pantoate -> AMP + H+ + (R)-Pantothenate + Diphosphate | cytosol | 6.3.2.1 | panC [ECOLIN_RS00740] | -
PNTK: Pantothenate kinase | (R)-Pantothenate + ATP -> D-4'-Phosphopantothenate + ADP + H+ | cytosol | 2.7.1.33 | coaA [ECOLIN_RS22940] | -
PPNCL2: Phosphopantothenate-cysteine ligase | D-4'-Phosphopantothenate + CTP + L-Cysteine -> N-((R)-4-Phosphopantothenoyl)-L-cysteine + CMP + H+ + Diphosphate | cytosol | 6.3.2.5 | dfp [ECOLIN_RS20735] | -
PPCDC: Phosphopantothenoylcysteine decarboxylase | N-((R)-4-Phosphopantothenoyl)-L-cysteine + H+ -> Pantetheine 4'-phosphate + CO2 | cytosol | 4.1.1.36 | dfp [ECOLIN_RS20735] | -
PTPATi: Pantetheine-phosphate adenylyltransferase | ATP + H+ + Pantetheine 4'-phosphate -> Dephospho-CoA + Diphosphate | cytosol | 2.7.7.3 | coaD [ECOLIN_RS20710] | -
DPCOAK: Dephospho-CoA kinase | ATP + Dephospho-CoA -> ADP + CoA + H+ | cytosol | 2.7.1.24 | coaE [ECOLIN_RS00555] | -
TPRDCOAS: Triphosphoribosyl-dephospho-CoA synthase | ATP + Dephospho-CoA -> 2'-(5''-triphosphoribosyl)-3'-dephospho-CoA + Adenine | cytosol | 2.4.2.52 | citG [ECOLIN_RS03350] | -
NADS1: NAD synthase (nh3) | Deamino-NAD+ + ATP + Ammonium -> AMP + H+ + NAD+ + Diphosphate | cytosol | 6.3.5.1, 6.3.1.5 | nadE [ECOLIN_RS09700] | -
DXYLK: 1-Deoxy-D-xylulose kinase | 1-deoxy-D-xylulose + ATP -> ADP + 1-deoxy-D-xylulose 5-phosphate + H+ | cytosol | 2.7.1 | xylB [ECOLIN_RS20385] | -
MOHMT: 3-methyl-2-oxobutanoate hydroxymethyltransferase | 3-Methyl-2-oxobutanoate + H2O + 5,10-Methylenetetrahydrofolate -> 2-Dehydropantoate + 5,6,7,8-Tetrahydrofolate | cytosol | 2.1.2.11 | panB [ECOLIN_RS00745] | -
DPR: 2-dehydropantoate 2-reductase | 2-Dehydropantoate + H+ + NADPH -> (R)-Pantoate + NADP+ | cytosol | 1.1.1.169 | panE [ECOLIN_RS02560] or ilvC [ECOLIN_RS21680] | -
TMK: Thiamine kinase | Thiamin + ATP -> ADP + H+ + Thiamin monophosphate | cytosol | 2.7.1.89 | thiK [ECOLIN_RS06385] | -
CHRPL: Chorismate pyruvate lyase | Chorismate -> 4-Hydroxybenzoate + Pyruvate | cytosol | 4.1.3.40 | ubiC [ECOLIN_RS23315] or pabC [ECOLIN_RS06330] | -
BSORy: Biotin sulfoxide reductase | D-biotin d-sulfoxide + H+ + NADPH -> Biotin + H2O + NADP+ | cytosol | 1.-.-.- | bisC [ECOLIN_RS20320] | -
BSORx: Biotin sulfoxide reductase | D-biotin d-sulfoxide + H+ + NADH -> Biotin + H2O + NAD+ | cytosol | - | bisC [ECOLIN_RS20320] | -
GTPCI: GTP cyclohydrolase I | GTP + H2O -> 2-Amino-4-hydroxy-6-(erythro-1,2,3-trihydroxypropyl)dihydropteridine triphosphate + Formate + H+ | cytosol | 3.5.4.16 | folE [ECOLIN_RS12600] | -
DNTPPA: Dihydroneopterin triphosphate pyrophosphatase | 2-Amino-4-hydroxy-6-(erythro-1,2,3-trihydroxypropyl)dihydropteridine triphosphate + H2O -> Dihydroneopterin monophosphate + H+ + Diphosphate | cytosol | 3.6.1.67 | nudB [ECOLIN_RS10385] or mutT [ECOLIN_RS00525] | -
DNMPPA: Dihydroneopterin monophosphate dephosphorylase | Dihydroneopterin monophosphate + H2O -> Dihydroneopterin + Phosphate | cytosol | 3.6.1.- | - | -
DHNPTE: Dihydroneopterin epimerase | Dihydroneopterin <-> Dihydromonapterin | cytosol | - | folB [ECOLIN_RS17660] | -
DHMPTR: Dihydromonapterin reductase | Dihydromonapterin + H+ + NADPH -> Tetrahydromonapterin + NADP+ | cytosol | - | folM [ECOLIN_RS08970] | -
DHNPA2r: Dihydroneopterin aldolase reversible | Dihydroneopterin <-> 6-hydroxymethyl dihydropterin + Glycolaldehyde | cytosol | 4.1.2.25 | folB [ECOLIN_RS17660] | -
HPPK2: 6-hydroxymethyl-dihydropterin pyrophosphokinase | 6-hydroxymethyl dihydropterin + ATP -> 6-hydroxymethyl-dihydropterin pyrophosphate + AMP + H+ | cytosol | 2.7.6.3 | folK [ECOLIN_RS00785] | -
DHPTPE: Dihydroneopterin triphosphate 2'-epimerase | 2-Amino-4-hydroxy-6-(erythro-1,2,3-trihydroxypropyl)dihydropteridine triphosphate <-> Dihydromonapterin-triphosphate | cytosol | 5.1.99. | folX [ECOLIN_RS13365] | -
CPH4S: 6-carboxy-5,6,7,8-tetrahydropterin synthase | 2-Amino-4-hydroxy-6-(erythro-1,2,3-trihydroxypropyl)dihydropteridine triphosphate + H2O -> Acetaldehyde + 6-carboxy-5,6,7,8-tetrahydropterin + H+ + Inorganic triphosphate | cytosol | 4.1.2.50 | queD [ECOLIN_RS15415] | -
CDGS: 7-deaza-7-carboxyguanine synthase | 6-carboxy-5,6,7,8-tetrahydropterin + H+ -> 7-deaza-7-carboxyguanine + Ammonium | cytosol | 4.3.99.3 | - | -
CCGS: 7-cyano-7-carbaguanine synthase | 7-deaza-7-carboxyguanine + ATP + Ammonium -> 7-cyano-7-carbaguanine + ADP + H2O + H+ + Phosphate | cytosol | 6.3.4.20 | queC [ECOLIN_RS02660] | -
CDGR: 7-cyano-7-deazaguanine reductase | 3 H+ + 2 NADPH + 7-cyano-7-carbaguanine -> 7-aminomethyl-7-deazaguanine + 2 NADP+ | cytosol | 1.7.1.13 | queF [ECOLIN_RS15580] | -
ASPO3: L-aspartate oxidase | L-Aspartate + Ubiquinone-8 -> Iminoaspartate + H+ + Ubiquinol-8 | cytosol | - | nadB [ECOLIN_RS14570] | -
QULNS: Quinolinate synthase | Dihydroxyacetone phosphate + Iminoaspartate -> 2 H2O + Phosphate + Quinolinate | cytosol | 2.5.1.72 | nadA [ECOLIN_RS03990] | -
NNDPR: Nicotinate-nucleotide diphosphorylase (carboxylating) | Quinolinate + 2 H+ + 5-Phospho-alpha-D-ribose 1-diphosphate -> Nicotinate D-ribonucleotide + CO2 + Diphosphate | cytosol | 2.4.2.19 | nadC [ECOLIN_RS00585] | -
ASPO5: L-aspartate oxidase | L-Aspartate + Fumarate -> H+ + Iminoaspartate + Succinate | cytosol | 1.5.99 | nadB [ECOLIN_RS14570] | -
ASPO6: L-aspartate oxidase | L-Aspartate + O2 -> Hydrogen peroxide + H+ + Iminoaspartate | cytosol | 1.4.3.16 | nadB [ECOLIN_RS14570] | -
DHBSH: 2,3-dihydroxybenzoylserine hydrolase | 2,3-dihydroxybenzoylserine + H2O -> 2,3-Dihydroxybenzoate + L-Serine | cytosol | - | - | -
SERASr: (L-seryl)adenylate synthase | ATP + H+ + L-Serine <-> Diphosphate + L-seryl-AMP | cytosol | - | entF [ECOLIN_RS03220] | -
GDPDPK: GDP diphosphokinase | ATP + GDP -> AMP + H+ + Guanosine 3',5'-bis(diphosphate) | cytosol | 2.7.6.5 | relA [ECOLIN_RS15515] or spoT [ECOLIN_RS20790] | -
NADPPPS: NADP phosphatase | H2O + NADP+ -> NAD+ + Phosphate | cytosol | 3.1.3.2, 3.1.3.-, 3.1.3.1 | - | -
E4PD: Erythrose 4-phosphate dehydrogenase | D-Erythrose 4-phosphate + H2O + NAD+ <-> 4-Phospho-D-erythronate + 2 H+ + NADH | cytosol | 1.2.1.72 | epd [ECOLIN_RS16265] or gapA [ECOLIN_RS09920] | -
PERD: Erythronate 4-phosphate (4per) dehydrogenase | 4-Phospho-D-erythronate + NAD+ <-> H+ + NADH + 2-Oxo-3-hydroxy-4-phosphobutanoate | cytosol | 1.1.1.290 | pdxB [ECOLIN_RS13445] | -
AMPMS2: 4-amino-2-methyl-5-phosphomethylpyrimidine synthetase | 5-amino-1-(5-phospho-D-ribosyl)imidazole + H2O + NAD+ -> 4-Amino-2-methyl-5-phosphomethylpyrimidine + 2 Formate + 3 H+ + NADH | cytosol | - | thiC [ECOLIN_RS23040] | -
FADRx2: FAD reductase | FAD + H+ + NADPH -> FADH2 + NADP+ | cytosol | 1.5.1.45, 1.5.1.30 | cysJ [ECOLIN_RS15410] and cysI [ECOLIN_RS15405] | -
GTHRDHpp: Glutathione hydralase (periplasmic) | Reduced glutathione + H2O -> Cys Gly + L-Glutamate | periplasm | 3.4.19.13 | ggt [ECOLIN_RS19715] | -
MALCOAMT: Malonyl-CoA methyltransferase | S-Adenosyl-L-methionine + Malonyl CoA -> Malonyl-CoA methyl ester + S-Adenosyl-L-homocysteine | cytosol | - | bioC [ECOLIN_RS04140] | -
OGMEACPS: 3-Oxo-glutaryl-[ACP] methyl ester synthase | H+ + Malonyl-[acyl-carrier protein] + Malonyl-CoA methyl ester -> 3-Oxo-glutaryl-[acyl-carrier protein] methyl ester + CO2 + CoA | cytosol | - | fabH [ECOLIN_RS06305] | -
OGMEACPR: 3-Oxo-glutaryl-[ACP] methyl ester reductase | H+ + NADPH + 3-Oxo-glutaryl-[acyl-carrier protein] methyl ester -> 3-Hydroxyglutaryl-[acyl-carrier protein] methyl ester + NADP+ | cytosol | - | fabG [ECOLIN_RS05445] | -
OGMEACPD: 3-Oxo-glutaryl-[ACP] methyl ester dehydratase | 3-Hydroxyglutaryl-[acyl-carrier protein] methyl ester -> Enoylglutaryl-[acyl-carrier protein] methyl ester + H2O | cytosol | 4.2.1.59 | fabZ [ECOLIN_RS00980] | -
EGMEACPR: Enoylglutaryl-[ACP] methyl ester reductase | Enoylglutaryl-[acyl-carrier protein] methyl ester + H+ + NADPH -> Glutaryl-[acyl-carrier protein] methyl ester + NADP+ | cytosol | 1.3.1.10 | fabI [ECOLIN_RS07775] | -
OPMEACPS: 3-Oxo-pimeloyl-[ACP] methyl ester synthase | Glutaryl-[acyl-carrier protein] methyl ester + H+ + Malonyl-[acyl-carrier protein] -> 3-Oxo-pimeloyl-[acyl-carrier protein] methyl ester + Acyl carrier protein + CO2 | cytosol | - | fabB [ECOLIN_RS13460] | -
OPMEACPR: 3-Oxo-pimeloyl-[ACP] methyl ester reductase | H+ + NADPH + 3-Oxo-pimeloyl-[acyl-carrier protein] methyl ester -> 3-Hydroxypimeloyl-[acyl-carrier protein] methyl ester + NADP+ | cytosol | - | fabG [ECOLIN_RS05445] | -
OPMEACPD: 3-Oxo-pimeloyl-[ACP] methyl ester dehydratase | 3-Hydroxypimeloyl-[acyl-carrier protein] methyl ester -> Enoylpimeloyl-[acyl-carrier protein] methyl ester + H2O | cytosol | 4.2.1.59 | fabZ [ECOLIN_RS00980] | -
EPMEACPR: Enoylpimeloyl-[ACP] methyl ester reductase | Enoylpimeloyl-[acyl-carrier protein] methyl ester + H+ + NADPH -> Pimeloyl-[acyl-carrier protein] methyl ester + NADP+ | cytosol | 1.3.1.10 | fabI [ECOLIN_RS07775] | -
PMEACPE: Pimeloyl-[ACP] methyl ester esterase | H2O + Pimeloyl-[acyl-carrier protein] methyl ester -> Methanol + Pimeloyl-[acyl-carrier protein] | cytosol | 3.1.1.85 | bioH [ECOLIN_RS19490] | -
CPMPS: Cyclic pyranopterin monophosphate synthase | GTP + H2O -> Cyclic pyranopterin monophosphate + Diphosphate | cytosol | 4.1.99.18 | moaC [ECOLIN_RS04175] and moaA [ECOLIN_RS04165] | -
LIPOCT: Lipoyl(octanoyl) transferase | H+ + Octanoyl-ACP (n-C8:0ACP) -> Acyl carrier protein + Octanoate (protein bound) | cytosol | - | lipB [ECOLIN_RS03435] | -
LIPATPT: Lipoate-ATP adenylate transferase | ATP + Lipoate -> Lipoyl-AMP + Diphosphate | cytosol | 6.3.1.20, 2.7.7.63 | lplA [ECOLIN_RS31805] | -
LIPAMPL: Lipoyl-adenylate protein ligase | Lipoyl-AMP -> AMP + Lipoate (protein bound) | cytosol | - | lplA [ECOLIN_RS31805] | -
TYRL: Tyrosine lyase | S-Adenosyl-L-methionine + NADPH + L-Tyrosine -> Dehydroglycine + P-Cresol + 5'-Deoxyadenosine + H+ + L-Methionine + NADP+ | cytosol | 4.1.99.19 | thiG [ECOLIN_RS23020] | -
CXSAMS: Carboxy-S-adenosyl-L-methionine synthase | S-Adenosyl-L-methionine + Prephenate -> Carboxy-S-adenosyl-L-methionine + H2O + Phenylpyruvate | cytosol | - | cmoA [ECOLIN_RS10695] | -
ACP1p: Acid phosphatase (FMN) | FMN + H2O -> Riboflavin + Phosphate | periplasm | - | phoA [ECOLIN_RS02330] | -
OCTNLL: Octanoate non-lipoylated apo domain ligase | ATP + H+ + Octanoate (n-C8:0) -> AMP + Octanoate (protein bound) + Diphosphate | cytosol | - | lplA [ECOLIN_RS31805] | -
NMNR: Nmn hydrolysis | H2O + NMN -> Phosphate + N Ribosylnicotinamide | extracellular space | 3.1.3.5, 3.1.3.- | queD [ECOLIN_RS15415] | -
AMMQT8_2: S-adenosylmethione:2-demethylmenaquinone methyltransferase | 2-Demethylmenaquinone 8 + S-Adenosyl-L-methionine -> S-Adenosyl-L-homocysteine + H+ + Menaquinone 8 | cytosol | - | ubiE [ECOLIN_RS22115] | -
ASPO4: L-aspartate oxidase | L-Aspartate + Menaquinone 8 -> H+ + Iminoaspartate + Menaquinol 8 | cytosol | - | nadB [ECOLIN_RS14570] | -
RNMK: Ribosylnicotinamide kinase | ATP + N Ribosylnicotinamide -> ADP + H+ + NMN | cytosol | 2.7.1.22 | nadR [ECOLIN_RS25195] | -